Pathway: Nitrogen cycle - Escherichia coli O6:K2:H1 CFT073 (UPEC)
KEGG pathway ecc01310
Organism: Escherichia coli O6:K2:H1 CFT073 (UPEC) (Prokaryotes > Bacteria > Enterobacteria > Escherichia)
Projected from a reference pathway through KEGG orthologs, so not all of it need apply to this organism.
Class: Pathway map

Dissimilatory nitrate reduction, nitrate => ammonia (module M00530, complete in this genome):
(1) Nitrate => Nitrite. Nitrite + Acceptor + H2O <=> Nitrate + Reduced acceptor (R00798, EC 1.7.99.-). Catalysed by nitrate reductase / nitrite oxidoreductase, alpha subunit: narG (c1685), narZ (c1900); nitrate reductase / nitrite oxidoreductase, beta subunit: narH (c1686), narY (c1899); nitrate reductase gamma subunit: narI (c1688), narV (c1897); nitrate reductase (cytochrome): napA (c2745); nitrate reductase (cytochrome), electron transfer subunit: napB (c2741). Alternatively: Nitrate + Hydroquinone <=> Nitrite + Quinone + H2O (R09497, EC 1.7.5.1). Catalysed by nitrate reductase / nitrite oxidoreductase, alpha subunit: narG, narZ; nitrate reductase / nitrite oxidoreductase, beta subunit: narH, narY; nitrate reductase gamma subunit: narI, narV. Alternatively: 2 Ferrocytochrome + Nitrate <=> 2 Ferricytochrome + Nitrite + H2O (R03071, EC 1.9.6.1). Catalysed by nitrate reductase (cytochrome): napA.
(2) Nitrite => Ammonia. Ammonia + 3 NAD+ + 2 H2O <=> Nitrite + 3 NADH + 3 H+ (R00787, EC 1.7.1.15). Catalysed by nitrite reductase (NADH) large subunit: nirB (c4141); nitrite reductase (NADH) small subunit: nirD (c4142). Alternatively: Ammonia + 2 H2O + 6 Ferricytochrome c <=> Nitrite + 6 Ferrocytochrome c + 6 H+ (R05712, EC 1.7.2.2). Catalysed by nitrite reductase (cytochrome c-552): nrfA (c5066).

Modules complete in this genome:
  Dissimilatory nitrate reduction, nitrate => ammonia (M00530)
